Pentose and glucuronate interconversions in Marinitoga piezophila (strain DSM 14283 / JCM 11233 / KA3)
Subsystem of Path2Models BMID000000142027, a genome-scale metabolic model of Marinitoga piezophila (strain DSM 14283 / JCM 11233 / KA3). It holds 1 reaction and 2 genes.
The model assigns no subsystems; reactions are grouped by the KEGG pathway of their KEGG reaction, so a group may be only a fragment of its pathway. Arrows are two-way because the pipeline did not curate directions.

1. D-Ribulose-5-phosphate 3-epimerase (MNXR4653_i), EC 5.1.3.1
   D-xylulose 5-phosphate(2-) <=> D-ribulose 5-phosphate(2-)  (intracellular)
   Genes: Marpi_0798 or MetaCyc_GI5V_798_MONOMER
   KEGG R01529